A KEGG organism pathway
Organism: Mycobacterium sp. JLS (Prokaryotes > Bacteria > Actinomycetota > Mycobacterium)
Projected from a reference pathway through KEGG orthologs, so not all of it need apply to this organism.

## Reaction sequence 1
(1) UDP => dUDP. dUDP + Thioredoxin disulfide + H2O <=> Thioredoxin + UDP (R02018, EC 1.17.4.1). Catalysed by ribonucleoside-diphosphate reductase alpha chain: Mjls_1113, Mjls_1798; ribonucleoside-diphosphate reductase beta chain: Mjls_1809, Mjls_4441.
(2) dUDP <=> dUTP. ATP + dUDP <=> ADP + dUTP (R02331, EC 2.7.4.6). Catalysed by nucleoside-diphosphate kinase: Mjls_3557.
(3) dUTP => dUMP. dUTP + H2O <=> dUMP + Diphosphate (R02100, EC 3.6.1.23). Catalysed by dUTP diphosphatase: Mjls_2180.
(4) dUMP => dTMP. dUMP + 5,10-Methylenetetrahydrofolate <=> Dihydrofolate + dTMP (R02101, EC 2.1.1.45). Catalysed by thymidylate synthase: Mjls_2099. Alternatively: 5,10-Methylenetetrahydrofolate + dUMP + NADPH + H+ <=> Tetrahydrofolate + dTMP + NADP+ (R06613, EC 2.1.1.148). Catalysed by thymidylate synthase (FAD): Mjls_2102.
(5) dTMP => dTDP. ATP + dTMP <=> ADP + dTDP (R02094, EC 2.7.4.9). Catalysed by dTMP kinase: Mjls_1380.
(6) dTDP <=> dTTP. ATP + dTDP <=> ADP + dTTP (R02093, EC 2.7.4.6). Catalysed by nucleoside-diphosphate kinase: Mjls_3557.

## Reaction sequence 2
(1) UMP <=> UDP. ATP + UMP <=> ADP + UDP (R00158, EC 2.7.4.22). Catalysed by uridylate kinase: Mjls_1984.
(2) UDP <=> UTP. ATP + UDP <=> ADP + UTP (R00156, EC 2.7.4.6). Catalysed by nucleoside-diphosphate kinase: Mjls_3557.
(3) UTP => CTP. ATP + UTP + Ammonia <=> ADP + Orthophosphate + CTP (R00571, EC 6.3.4.2). Catalysed by CTP synthase: Mjls_2959. Alternatively: ATP + UTP + L-Glutamine + H2O <=> ADP + Orthophosphate + CTP + L-Glutamate (R00573, EC 6.3.4.2). Catalysed by CTP synthase: Mjls_2959.
(4) CTP <=> CDP. ATP + CDP <=> ADP + CTP (R00570, EC 2.7.4.6). Catalysed by nucleoside-diphosphate kinase: Mjls_3557.

## Reaction sequence 3
(1) ADP => dADP. dADP + Thioredoxin disulfide + H2O <=> Thioredoxin + ADP (R02017, EC 1.17.4.1). Catalysed by ribonucleoside-diphosphate reductase alpha chain: Mjls_1113, Mjls_1798; ribonucleoside-diphosphate reductase beta chain: Mjls_1809, Mjls_4441.
(2) dADP => dATP. ATP + dADP <=> ADP + dATP (R01137, EC 2.7.4.6). Catalysed by nucleoside-diphosphate kinase: Mjls_3557.
(3) New starting compound: GDP => dGDP. dGDP + Thioredoxin disulfide + H2O <=> GDP + Thioredoxin (R02019, EC 1.17.4.1). Catalysed by ribonucleoside-diphosphate reductase alpha chain: Mjls_1113, Mjls_1798; ribonucleoside-diphosphate reductase beta chain: Mjls_1809, Mjls_4441.
(4) dGDP => dGTP. ATP + dGDP <=> ADP + dGTP (R01857, EC 2.7.4.6). Catalysed by nucleoside-diphosphate kinase: Mjls_3557.
(5) New starting compound: CDP => dCDP. dCDP + Thioredoxin disulfide + H2O <=> Thioredoxin + CDP (R02024, EC 1.17.4.1). Catalysed by ribonucleoside-diphosphate reductase alpha chain: Mjls_1113, Mjls_1798; ribonucleoside-diphosphate reductase beta chain: Mjls_1809, Mjls_4441.
(6) dCDP <=> dCTP. ATP + dCDP <=> ADP + dCTP (R02326, EC 2.7.4.6). Catalysed by nucleoside-diphosphate kinase: Mjls_3557.
(7) New starting compound: UDP => dUDP. Reaction R02018 (Mjls_1113, Mjls_1798, Mjls_1809, Mjls_4441), as in step 1 of reaction sequence 1.
(8) dUDP <=> dUTP. Reaction R02331 (Mjls_3557), as in step 2 of reaction sequence 1.

## Reaction sequence 4
(1) L-Glutamine => Carbamoyl phosphate. 2 ATP + L-Glutamine + HCO3- + H2O <=> 2 ADP + Orthophosphate + L-Glutamate + Carbamoyl phosphate (R00575, EC 6.3.5.5). Catalysed by carbamoyl-phosphate synthase large subunit: Mjls_2408; carbamoyl-phosphate synthase small subunit: Mjls_2407.
(2) Carbamoyl phosphate => N-Carbamoyl-L-aspartate. Carbamoyl phosphate + L-Aspartate <=> Orthophosphate + N-Carbamoyl-L-aspartate (R01397, EC 2.1.3.2). Catalysed by aspartate carbamoyltransferase catalytic subunit: Mjls_2404.
(3) N-Carbamoyl-L-aspartate <=> (S)-Dihydroorotate. (S)-Dihydroorotate + H2O <=> N-Carbamoyl-L-aspartate (R01993, EC 3.5.2.3). Catalysed by dihydroorotase: Mjls_2405.
(4) (S)-Dihydroorotate <=> Orotate. (S)-Dihydroorotate + Fumarate <=> Orotate + Succinate (R01867, EC 1.3.98.1). Catalysed by dihydroorotate dehydrogenase (fumarate): Mjls_5232. Alternatively: (S)-Dihydroorotate + Quinone <=> Orotate + Hydroquinone (R01868, EC 1.3.5.2). Catalysed by dihydroorotate dehydrogenase: Mjls_3174.
(5) Orotate + 5-Phospho-alpha-D-ribose 1-diphosphate <=> Orotidine 5'-phosphate. Orotidine 5'-phosphate + Diphosphate <=> Orotate + 5-Phospho-alpha-D-ribose 1-diphosphate (R01870, EC 2.4.2.10). Catalysed by orotate phosphoribosyltransferase: Mjls_5503.
(6) Orotidine 5'-phosphate => UMP. Orotidine 5'-phosphate <=> UMP + CO2 (R00965, EC 4.1.1.23). Catalysed by orotidine-5'-phosphate decarboxylase: Mjls_2409.

## Further reactions
  Uracil => UMP. UMP + Diphosphate <=> Uracil + 5-Phospho-alpha-D-ribose 1-diphosphate (R00966, EC 2.4.2.9). Catalysed by uracil phosphoribosyltransferase: Mjls_5573, Mjls_1267; pyrimidine operon attenuation protein / uracil phosphoribosyltransferase: Mjls_2403.
  UMP => Uridine. UMP + H2O <=> Uridine + Orthophosphate (R00963, EC 3.1.3.5). Catalysed by 5'-nucleotidase: Mjls_1955.
  dUMP => dUDP. ATP + dUMP <=> ADP + dUDP (R02098, EC 2.7.4.9). Catalysed by dTMP kinase: Mjls_1380.
  dUMP => Deoxyuridine. dUMP + H2O <=> Deoxyuridine + Orthophosphate (R02102, EC 3.1.3.5). Catalysed by 5'-nucleotidase: Mjls_1955.
  Deoxyuridine <=> Uracil. Deoxyuridine + Orthophosphate <=> Uracil + 2-Deoxy-D-ribose 1-phosphate (R02484, EC 2.4.2.4). Catalysed by thymidine phosphorylase: Mjls_1258.
  dTMP => Thymidine. dTMP + H2O <=> Thymidine + Orthophosphate (R01569, EC 3.1.3.5). Catalysed by 5'-nucleotidase: Mjls_1955.
  Thymidine <=> Thymine + 2-Deoxy-D-ribose 1-phosphate. Thymidine + Orthophosphate <=> Thymine + 2-Deoxy-D-ribose 1-phosphate (R01570, EC 2.4.2.4). Catalysed by thymidine phosphorylase: Mjls_1258.
  dTTP => dTMP. dTTP + H2O <=> dTMP + Diphosphate (R11323, EC 3.6.1.9, 3.6.1.-). Catalysed by nucleoside triphosphate diphosphatase: Mjls_4623; nucleoside triphosphate pyrophosphatase: Mjls_1328.
  UTP => UMP. UTP + H2O <=> UMP + Diphosphate (R00662, EC 3.6.1.9, 3.6.1.-). Catalysed by nucleoside triphosphate diphosphatase: Mjls_4623; nucleoside triphosphate pyrophosphatase: Mjls_1328.
  CTP => CMP. CTP + H2O <=> CMP + Diphosphate (R00515, EC 3.6.1.9, 3.6.1.-). Catalysed by nucleoside triphosphate diphosphatase: Mjls_4623; nucleoside triphosphate pyrophosphatase: Mjls_1328.
  Cytosine => Uracil. Cytosine + H2O <=> Uracil + Ammonia (R00974, EC 3.5.4.1). Catalysed by cytosine/creatinine deaminase: Mjls_3606.
  CMP => Cytidine. CMP + H2O <=> Cytidine + Orthophosphate (R00511, EC 3.1.3.5). Catalysed by 5'-nucleotidase: Mjls_1955.
  CMP <=> CDP. ATP + CMP <=> ADP + CDP (R00512, EC 2.7.4.25). Catalysed by CMP/dCMP kinase: Mjls_2943.
  dCMP => Deoxycytidine. dCMP + H2O <=> Deoxycytidine + Orthophosphate (R01664, EC 3.1.3.5). Catalysed by 5'-nucleotidase: Mjls_1955.
  dCMP <=> dCDP. ATP + dCMP <=> ADP + dCDP (R01665, EC 2.7.4.25). Catalysed by CMP/dCMP kinase: Mjls_2943.
  2'-Deoxy-5-hydroxymethylcytidine-5'-diphosphate => 2'-Deoxy-5-hydroxymethylcytidine-5'-triphosphate. 2'-Deoxy-5-hydroxymethylcytidine-5'-diphosphate + ATP <=> 2'-Deoxy-5-hydroxymethylcytidine-5'-triphosphate + ADP (R00139, EC 2.7.4.6). Catalysed by nucleoside-diphosphate kinase: Mjls_3557.
  Deoxycytidine => Deoxyuridine. Deoxycytidine + H2O <=> Deoxyuridine + Ammonia (R02485, EC 3.5.4.5). Catalysed by cytidine deaminase: Mjls_1257.
  dCTP => dUTP. dCTP + H2O <=> dUTP + Ammonia (R02325, EC 3.5.4.13). Catalysed by dCTP deaminase: Mjls_0417.
  Cytidine => Uridine. Cytidine + H2O <=> Uridine + Ammonia (R01878, EC 3.5.4.5). Catalysed by cytidine deaminase: Mjls_1257.
  5-Methylcytosine => Thymine. 5-Methylcytosine + H2O <=> Thymine + Ammonia (R01411, EC 3.5.4.1). Catalysed by cytosine/creatinine deaminase: Mjls_3606.

The pathway described above: Pyrimidine metabolism - Mycobacterium sp. JLS
KEGG pathway mjl00240
Class: Metabolism > Nucleotide metabolism

## Modules complete in this genome
  Pyrimidine ribonucleotide biosynthesis, UMP => UDP/UTP,CDP/CTP (M00052)
  Deoxyribonucleotide biosynthesis, ADP/GDP/CDP/UDP => dATP/dGTP/dCTP/dUTP (M00053)
  Pyrimidine deoxyribonucleotide biosynthesis, UDP => dTTP (M00938)
